Oxidative phosphorylation in Homo sapiens
Subsystem of blankName (saracardoso/Metabolic_Models), a genome-scale metabolic model of Homo sapiens. It holds 10 reactions and 100 genes.

1. MAR03975, EC 3.6.1.1
   H2O + PPi → H+ + 2 Pi  (endoplasmic reticulum)
   Genes: LHPP or PPA2 or PRUNE1 or PPA1
   Evidence: PMID 10542310, 16300924 Closed in the default model.

2. MAR03977, EC 3.6.1.1
   H2O + PPi → H+ + 2 Pi  (cytosol)
   Genes: LHPP or PPA2 or PRUNE1 or PPA1
   Evidence: PMID 10542310, 16300924 Closed in the default model.

3. MAR03979, EC 3.6.1.1
   H2O + PPi → H+ + 2 Pi  (peroxisome)
   Genes: LHPP or PPA2 or PRUNE1 or PPA1
   Evidence: PMID 10542310, 16300924 Closed in the default model.

4. MAR06911, EC 1.5.5.1
   FADH2 + ubiquinone ⇌ FAD + ubiquinol  (mitochondria)
   Genes: ETFB or ETFA or SDHC or ETFDH

5. MAR06912, EC 3.6.1.1
   H2O + PPi → H+ + 2 Pi  (mitochondria)
   Genes: LHPP or PPA2 or PRUNE1 or PPA1
   Evidence: PMID 10542310, 16300924

6. MAR06916, EC 3.6.1.3, 3.6.1.5, 3.6.3.1, 3.6.3.10, 3.6.3.14, 3.6.3.8, 3.6.3.9, 3.6.4.3, 3.6.4.4, 3.6.4.6, 3.6.4.12, 3.6.4.13
   ADP [mitochondria] + Pi [mitochondria] + 3 H+ [inner mitochondria] → ATP [mitochondria] + 2 H+ [mitochondria] + H2O [mitochondria]
   Genes: ATP5F1D and ATP5F1B and ATP5PB and ATP5F1E and ATP5MC2 and ATP5F1A and ATP5MC3 and ATP5PF and ATP5MJ and ATP5MC1 and ATP5F1C and ATP5MG and ATP5PD and ATP5ME and ATP5MK and MT-ATP6 and MT-ATP8 and ATP5MF and ATP5PO
   Evidence: PMID 2687158

7. MAR06921, EC 1.6.5.3
   5 H+ [mitochondria] + NADH [mitochondria] + ubiquinone [mitochondria] → NAD+ [mitochondria] + ubiquinol [mitochondria] + 4 H+ [inner mitochondria]
   Genes: NDUFAB1 and NDUFS1 and NDUFB4 and NDUFB2 and NDUFB7 and NDUFC1 and NDUFS8 and NDUFS7 and NDUFB3 and NDUFA8 and NDUFA1 and NDUFA5 and NDUFA10 and NDUFA2 and NDUFB5 and NDUFA9 and NDUFB10 and NDUFS6 and NDUFB11 and NDUFB9 and NDUFC2 and NDUFS2 and NDUFV3 and NDUFS4 and NDUFB6 and NDUFB8 and NDUFV1 and NDUFS5 and NDUFA3 and NDUFA11 and NDUFV2 and NDUFB1 and NDUFA12 and NDUFA6 and NDUFA13 and COXFA4 and MT-ND6 and MT-ND2 and MT-ND5 and MT-ND3 and MT-ND4 and MT-ND1 and MT-ND4L and NDUFS3
   Evidence: PMID 8443209

8. MAR06914, EC 1.9.3.1
   4 ferrocytochrome C [mitochondria] + 8 H+ [mitochondria] + O2 [mitochondria] → 4 ferricytochrome C [mitochondria] + 2 H2O [mitochondria] + 4 H+ [inner mitochondria]
   Genes: COX6A1 and COX7A2 and COX6B1 and COX7C and COX4I2 and COX4I1 and COX7B and COX5B and COX6A2 and COX6B2 and COX7A1 and COX6C and COX7B2 and COX8A and COX5A and COX8C and MT-CO2 and MT-CO1 and MT-CO3
   Evidence: PMID 3030416

9. MAR06918, EC 1.10.2.2
   2 ferricytochrome C [mitochondria] + 2 H+ [mitochondria] + ubiquinol [mitochondria] → 2 ferrocytochrome C [mitochondria] + ubiquinone [mitochondria] + 4 H+ [inner mitochondria]
   Genes: UQCRC1 and UQCR11 and UQCRC2 and UQCRB and UQCRQ and UQCRFS1 and UQCRH and CYC1 and UQCR10 and MT-CYB
   Evidence: PMID 459885

10. CYOOm3i (MAR13081)
   4 ferrocytochrome C [mitochondria] + 7.92 H+ [mitochondria] + O2 [mitochondria] → 4 ferricytochrome C [mitochondria] + 1.96 H2O [mitochondria] + 0.02 O2- [mitochondria] + 4 H+ [inner mitochondria]
   Genes: COX6A1 and COX7A2 and COX6B1 and COX7C and COX4I2 and COX4I1 and COX7B and COX5B and COX6A2 and COX6B2 and COX7A1 and COX6C and COX7B2 and COX8A and COX5A and COX8C and MT-CO2 and MT-CO1 and MT-CO3 Closed in the default model.